Tryptophan metabolism in Kluyvera intermedia
Subsystem of 61648.5 (emmamglass/ProbioticsAndWomensHealth), a genome-scale metabolic model of Kluyvera intermedia. It holds 14 reactions and 17 genes.
The model file names no subsystems; reactions are grouped by the subsystem or pathway that their identifiers have in BiGG, VMH, KEGG or MetaCyc, so a group may be only a fragment of its pathway.
Identifiers like sufl:FIL70_14010 are KEGG genes, often of other species, which seem to stand in for this genome's matching genes.

1. 2-Aminomuconate Aminohydrolase (rxn02743_c), EC 3.5.99.5
   o-Aminomuconate + H2O → NH3 + 4-Oxalocrotonate  (cytosol)
   Genes: sufl:FIL70_14010 or pmex:H4W19_03330 or drg:H9K76_22890

2. 3-Hydroxykynurenamine:Oxygen Oxidoreductase(Deaminating)(Flavin-Containing) (rxn03358_c), EC 1.4.3.4
   3-Hydroxykynurenamine + O2 → Quinoline-4,8-diol + NH3 + H2O2  (cytosol)
   Genes: gak:X907_2014

3. Hydorogen-peroxide:hydrogen-peroxide oxidoreductase (rxn11962_c), EC 1.11.1.21, 1.11.1.6
   2 3-Hydroxyanthranilate + 4 O2 → 2 O2- + Cinnavalininate + 2 H2O2 + 2 H+  (cytosol)
   Genes: kin:AB182_14830 or kin:AB182_10185

4. L-Tryptophan:oxygen 2-oxidoreductase(decarboxylating) (rxn00479_c), EC 1.13.12.3
   O2 + L-Tryptophan → Indole-3-acetamide + H2O + CO2  (cytosol)
   Genes: plz:S4054249_10845

5. Indole Acetamide Hydrolase (rxn38702_c), EC 3.5.1.4
   Indole-3-acetamide + H2O → Indoleacetate + NH3  (cytosol)
   Genes: cad:Curi_c17470 or lagg:B0E33_10030 or vei:Veis_0353 or fri:FraEuI1c_4979 or kin:AB182_11910

6. Indole-3-acetaldehyde:NAD+ oxidoreductase (rxn31901_c), EC 1.2.1.3
   H2O + NAD + Indoleacetaldehyde ⇌ NADH + 2 H+ + Indoleacetate  (cytosol)
   Genes: kin:AB182_11770 or sld:T261_0279

7. Aromatic-L-amino-acid decarboxylase (rxn32690_c), EC 4.1.1.105, 4.1.1.28
   L-Tryptophan + H+ → CO2 + Tryptamine  (cytosol)
   Genes: noa:BKM31_24305 or hee:hmeg3_01540

8. Tryptamine:Oxygen Oxidoreductase(Deaminating) (rxn31773_c), EC 1.4.3.22, 1.4.3.4, 1.4.3.6
   Tryptamine + H2O + O2 → Indoleacetaldehyde + NH3 + H2O2  (cytosol)
   Genes: gak:X907_2014

9. 5-Hydroxykynurenamine decarboxy-lyase (rxn03360_c), EC 4.1.1.28
   5-Hydroxykynurenine + H+ → CO2 + 5-Hydroxykynurenamine  (cytosol)
   Genes: noa:BKM31_24305 or hee:hmeg3_01540

10. 5-Hydroxykynurenamine:Oxygen Oxidoreductase(Deaminating)(Flavin-Containing) (rxn03359_c), EC 1.4.3.4
   5-Hydroxykynurenamine + O2 → Quinoline-4,6-diol + NH3 + H2O2  (cytosol)
   Genes: gak:X907_2014

11. 5-Hydroxy-L-tryptophan decarboxy-lyase (rxn01948_c), EC 4.1.1.28
   5-Hydroxy-L-tryptophan + H+ → Serotonin + CO2  (cytosol)
   Genes: noa:BKM31_24305 or hee:hmeg3_01540

12. Serotonin Oxidase (rxn21114_c), EC 1.4.3.4
   Serotonin + H2O + O2 → 5-Hydroxyindoleacetaldehyde + NH3 + H2O2  (cytosol)
   Genes: gak:X907_2014

13. 5-Hydroxyindoleacetaldehyde:NAD+ oxidoreductase (rxn33432_c), EC 1.2.1.3
   H2O + NAD + 5-Hydroxyindoleacetaldehyde ⇌ 5-Hydroxyindoleacetate + NADH + 2 H+  (cytosol)
   Genes: kin:AB182_11770 or sld:T261_0279

14. 2-Oxoadipate Dehydrogenase Complex (rxn33618_c), EC 1.2.4.2, 1.8.1.4, 2.3.1.61
   NAD + CoA + 2-Oxoadipate ⇌ Glutaryl-CoA + NADH + CO2  (cytosol)
   Genes: kin:AB182_17615

Genes: sufl:FIL70_14010, pmex:H4W19_03330, drg:H9K76_22890, gak:X907_2014, cad:Curi_c17470, lagg:B0E33_10030, vei:Veis_0353, fri:FraEuI1c_4979, kin:AB182_11910, kin:AB182_14830, kin:AB182_10185, kin:AB182_11770, sld:T261_0279, plz:S4054249_10845, noa:BKM31_24305, hee:hmeg3_01540, kin:AB182_17615